One subsystem of KBase model GCF_000699505.1, a genome-scale metabolic model of Rhodoluna lacicola: 28 reactions and 7 genes.
The model file names no subsystems; reactions are grouped by the subsystem or pathway that their identifiers have in BiGG, VMH, KEGG or MetaCyc, so a group may be only a fragment of its pathway.

1. Butyryl-[acyl-carrier protein]:malonyl-CoA C-acyltransferase(decarboxylating, oxoacyl- and enoyl-reducing and thioester-hydrolysing), EC 1.3.1.10
   NADPH + 2 H+ + But-2-enoyl-[acyl-carrier protein] -> NADP + Butyryl-ACP  (cytosol)
   Genes: RHOLA_RS03985

2. butyryl-[acyl-carrier protein]:malonyl-[acyl-carrier-protein] C-acyltransferase (decarboxylating), EC 2.3.1.179, 2.3.1.180, 2.3.1.41
   Butyryl-ACP + Malonyl-acyl-carrierprotein- -> CO2 + 3-Oxohexanoyl-[acp] + ACP  (cytosol)
   Genes: RHOLA_RS03220 and RHOLA_RS03230

3. (3R)-3-Hydroxyhexanoyl-[acyl-carrier-protein]:NADP+ oxidoreductase, EC 1.1.1.100, 2.3.1.85, 2.3.1.86
   NADP + D-3-Hydroxyhexanoyl-[acp] <-> NADPH + 3-Oxohexanoyl-[acp]  (cytosol)
   Genes: RHOLA_RS03980

4. [Acyl-carrier-protein] acetyltransferase
   CoA + H+ + hexadecanoyl-acp <-> Palmitoyl-CoA + ACP  (cytosol)
   Genes: RHOLA_RS03235

5. Malonyl-CoA:[acyl-carrier-protein] S-malonyltransferase, EC 2.3.1.39, 2.3.1.85, 2.3.1.86
   H+ + Malonyl-CoA + ACP <-> CoA + Malonyl-acyl-carrierprotein-  (cytosol)
   Genes: RHOLA_RS03235

6. hexanoyl-[acyl-carrier protein]:malonyl-[acyl-carrier-protein] C-acyltransferase (decarboxylating), EC 2.3.1.179, 2.3.1.180, 2.3.1.41
   H+ + Hexanoyl-ACP + Malonyl-acyl-carrierprotein- -> CO2 + 3-oxooctanoyl-acp + ACP  (cytosol)
   Genes: RHOLA_RS03220 and RHOLA_RS03230

7. (3R)-3-Hydroxyoctanoyl-[acyl-carrier-protein]:NADP+ oxidoreductase, EC 1.1.1.100, 2.3.1.85, 2.3.1.86
   NADP + (R)-3-Hydroxyoctanoyl-[acyl-carrier protein] <-> NADPH + H+ + 3-oxooctanoyl-acp  (cytosol)
   Genes: RHOLA_RS03980

8. acetyl-CoA:[acyl-carrier-protein] S-acetyltransferase, EC 2.3.1.179, 2.3.1.180, 2.3.1.38
   Acetyl-CoA + ACP <-> CoA + Acetyl-ACP  (cytosol)
   Genes: RHOLA_RS03220 and RHOLA_RS03230

9. Acyl-[acyl-carrier-protein]:malonyl-[acyl-carrier-protein] C-acyltransferase (decarboxylating), EC 2.3.1.179, 2.3.1.180, 2.3.1.41
   Malonyl-acyl-carrierprotein- + Acetyl-ACP -> CO2 + Acetoacetyl-ACP + ACP  (cytosol)
   Genes: RHOLA_RS03220 and RHOLA_RS03230

10. (3R)-3-Hydroxybutanoyl-[acyl-carrier protein]:NADP+ oxidoreductase, EC 1.1.1.100, 2.3.1.85, 2.3.1.86
   NADP + (R)-3-Hydroxybutanoyl-[acyl-carrier protein] <-> NADPH + Acetoacetyl-ACP  (cytosol)
   Genes: RHOLA_RS03980

11. fatty-acyl-ACP synthase (n-C14:0ACP), mitochondrial
   H2O + 2 NADP + CO2 + Myristoyl-ACP + ACP -> 2 NADPH + 2 H+ + Dodecanoyl-ACP + Malonyl-acyl-carrierprotein-  (cytosol)

12. dodecanoyl-[acyl-carrier-protein]:malonyl-[acyl-carrier-protein] C-acyltransferase (decarboxylating), EC 2.3.1.179, 2.3.1.180, 2.3.1.41
   Dodecanoyl-ACP + Malonyl-acyl-carrierprotein- -> CO2 + 3-oxotetradecanoyl-acp + ACP  (cytosol)
   Genes: RHOLA_RS03220 and RHOLA_RS03230

13. (3R)-3-Hydroxytetradecanoyl-[acyl-carrier-protein]:NADP+ oxidoreductase, EC 1.1.1.100, 2.3.1.85, 2.3.1.86
   NADP + HMA <-> NADPH + 3-oxotetradecanoyl-acp  (cytosol)
   Genes: RHOLA_RS03980

14. Decanoyl-[acyl-carrier protein]:malonyl-[acyl-carrier-protein] C-acyltransferase (decarboxylating), EC 2.3.1.179, 2.3.1.180, 2.3.1.41
   Decanoyl-ACP + Malonyl-acyl-carrierprotein- -> CO2 + 3-oxododecanoyl-acp + ACP  (cytosol)
   Genes: RHOLA_RS03220 and RHOLA_RS03230

15. (3R)-3-Hydroxydodecanoyl-[acyl-carrier-protein]:NADP+ oxidoreductase, EC 1.1.1.100, 2.3.1.85, 2.3.1.86
   NADP + D-3-Hydroxydodecanoyl-[acp] <-> NADPH + 3-oxododecanoyl-acp  (cytosol)
   Genes: RHOLA_RS03980

16. Tetradecanoyl-[acyl-carrier protein]:malonyl-[acyl-carrier-protein] C-acyltransferase (decarboxylating), EC 2.3.1.179, 2.3.1.180, 2.3.1.41
   Myristoyl-ACP + Malonyl-acyl-carrierprotein- -> CO2 + 3-oxohexadecanoyl-acp + ACP  (cytosol)
   Genes: RHOLA_RS03220 and RHOLA_RS03230

17. (3R)-3-Hydroxypalmitoyl-[acyl-carrier-protein]:NADP+ oxidoreductase, EC 1.1.1.100, 2.3.1.85, 2.3.1.86
   NADP + R-3-hydroxypalmitoyl-acyl-carrierprotein- <-> NADPH + 3-oxohexadecanoyl-acp  (cytosol)
   Genes: RHOLA_RS03980

18. Octanoyl-[acyl-carrier protein]:malonyl-[acyl-carrier-protein] C-acyltransferase (decarboxylating), EC 2.3.1.179, 2.3.1.180, 2.3.1.41
   Octanoyl-ACP + Malonyl-acyl-carrierprotein- -> CO2 + 3-oxodecanoyl-acp + ACP  (cytosol)
   Genes: RHOLA_RS03220 and RHOLA_RS03230

19. (3R)-3-Hydroxydecanoyl-[acyl-carrier-protein]:NADP+ oxidoreductase, EC 1.1.1.100, 2.3.1.85, 2.3.1.86
   NADP + (R)-3-Hydroxydecanoyl-[acyl-carrier protein] <-> NADPH + H+ + 3-oxodecanoyl-acp  (cytosol)
   Genes: RHOLA_RS03980

20. biotin-carboxyl-carrier-protein:carbon-dioxide ligase (ADP-forming), EC 6.3.4.14
   ATP + H2CO3 + Holo-[carboxylase] <-> ADP + Phosphate + H+ + Carboxybiotin-carboxyl-carrier protein  (cytosol)
   Genes: RHOLA_RS05655

21. Tetradecanoyl-[acyl-carrier protein]:malonyl-CoA C-acyltransferase(decarboxylating, oxoacyl- and enoyl-reducing and thioester-hydrolysing), EC 1.3.1.10, 2.3.1.85
   NADPH + 2 H+ + (2E)-Tetradecenoyl-[acp] -> NADP + Myristoyl-ACP  (cytosol)
   Genes: RHOLA_RS03985

22. Decanoyl-[acyl-carrier protein]:malonyl-CoA C-acyltransferase(decarboxylating, oxoacyl- and enoyl-reducing and thioester-hydrolysing), EC 1.3.1.10, 2.3.1.85
   NADPH + 2 H+ + (2E)-Decenoyl-[acp] -> NADP + Decanoyl-ACP  (cytosol)
   Genes: RHOLA_RS03985

23. fatty-acid--CoA ligase (hexadecenoate), peroxisomal
   ATP + CoA + hexadecenoate -> PPi + AMP + Hexadecenoyl-CoA  (cytosol)
   Genes: RHOLA_RS04365

24. Hexanoyl-[acyl-carrier protein]:oxoacyl- and enoyl-reducing and thioester-hydrolysing), EC 1.3.1.10, 1.3.1.39, 2.3.1.85
   NADPH + H+ + (2E)-Hexenoyl-[acp] -> NADP + Hexanoyl-ACP  (cytosol)
   Genes: RHOLA_RS03985

25. Palmitate:CoA ligase (AMP-forming), EC 6.2.1.3
   ATP + CoA + Palmitate -> PPi + AMP + H+ + Palmitoyl-CoA  (cytosol)
   Genes: RHOLA_RS04365

26. Hexadecanoyl-[acyl-carrier protein:malonyl-CoA C-acyltransferase(decarboxylating, oxoacyl- and enoyl-reducing and thioester-hydrolysing), EC 1.3.1.10, 2.3.1.85
   NADPH + H+ + (2E)-Hexadecenoyl-[acp] -> NADP + hexadecanoyl-acp  (cytosol)
   Genes: RHOLA_RS03985

27. Dodecanoyl-[acyl-carrier protein]: malonyl-CoA C-acyltransferase(decarboxylating, oxoacyl- and enoyl-reducing and thioester-hydrolysing), EC 1.3.1.10, 1.3.1.39, 2.3.1.85
   NADPH + 2 H+ + (2E)-Dodecenoyl-[acp] -> NADP + Dodecanoyl-ACP  (cytosol)
   Genes: RHOLA_RS03985

28. Octanoyl-[acyl-carrier protein]:malonyl-CoA C-acyltransferase(decarboxylating, oxoacyl- and enoyl-reducing and thioester-hydrolysing), EC 1.3.1.10, 1.3.1.39, 2.3.1.85
   NADPH + H+ + (2E)-Octenoyl-[acp] -> NADP + Octanoyl-ACP  (cytosol)
   Genes: RHOLA_RS03985

Genes: RHOLA_RS03985, RHOLA_RS03220, RHOLA_RS03230, RHOLA_RS05655, RHOLA_RS03235, RHOLA_RS03980, RHOLA_RS04365

Subsystem: Fatty acid biosynthesis